Pathway: Microbial metabolism in diverse environments - Chlamydia trachomatis E/C599
KEGG pathway ctec01120
Organism: Chlamydia trachomatis E/C599 (Prokaryotes > Bacteria > Chlamydiota > Chlamydia)
The steps and any description are KEGG's general ones. This genome's genes are matched to them by orthology.
Class: Pathway map

## Pentose phosphate pathway (Pentose phosphate cycle) (module M00004, complete in this genome)
1) beta-D-Glucose 6-phosphate <=> D-Glucono-1,5-lactone 6-phosphate. beta-D-Glucose 6-phosphate + NADP+ <=> D-Glucono-1,5-lactone 6-phosphate + NADPH + H+ (R02736, EC 1.1.1.363, 1.1.1.49). Catalysed by glucose-6-phosphate 1-dehydrogenase: zwf (EC599_1871). Alternatively: beta-D-Glucose 6-phosphate + NAD+ <=> D-Glucono-1,5-lactone 6-phosphate + NADH + H+ (R10907, EC 1.1.1.363). Catalysed by glucose-6-phosphate 1-dehydrogenase: zwf.
2) D-Glucono-1,5-lactone 6-phosphate <=> 6-Phospho-D-gluconate. D-Glucono-1,5-lactone 6-phosphate + H2O <=> 6-Phospho-D-gluconate (R02035, EC 3.1.1.31). Catalysed by 6-phosphogluconolactonase: devB (EC599_1881).
3) 6-Phospho-D-gluconate <=> D-Ribulose 5-phosphate. 6-Phospho-D-gluconate + NADP+ <=> D-Ribulose 5-phosphate + CO2 + NADPH + H+ (R01528, EC 1.1.1.44). Catalysed by 6-phosphogluconate dehydrogenase: gnd (EC599_0661). Alternatively: 6-Phospho-D-gluconate + NAD+ <=> D-Ribulose 5-phosphate + CO2 + NADH + H+ (R10221, EC 1.1.1.343). Catalysed by 6-phosphogluconate dehydrogenase: gnd.
4) D-Ribulose 5-phosphate <=> D-Xylulose 5-phosphate (R01529, EC 5.1.3.1). Catalysed by ribulose-phosphate 3-epimerase: araD (EC599_1241).
5) From the product of step 3: D-Ribulose 5-phosphate <=> D-Ribose 5-phosphate. D-Ribose 5-phosphate <=> D-Ribulose 5-phosphate (R01056, EC 5.3.1.6). Catalysed by ribose 5-phosphate isomerase A: rpiA (EC599_2151).
6) D-Ribose 5-phosphate + D-Xylulose 5-phosphate <=> Sedoheptulose 7-phosphate + D-Glyceraldehyde 3-phosphate. Sedoheptulose 7-phosphate + D-Glyceraldehyde 3-phosphate <=> D-Ribose 5-phosphate + D-Xylulose 5-phosphate (R01641, EC 2.2.1.1). Catalysed by transketolase: tktB (EC599_7891).
7) Sedoheptulose 7-phosphate + D-Glyceraldehyde 3-phosphate <=> D-Erythrose 4-phosphate + D-Fructose 6-phosphate (R08575, EC 2.2.1.2). Catalysed by transaldolase: tal (EC599_3191).
8) D-Erythrose 4-phosphate + D-Xylulose 5-phosphate <=> D-Fructose 6-phosphate + D-Glyceraldehyde 3-phosphate. D-Fructose 6-phosphate + D-Glyceraldehyde 3-phosphate <=> D-Erythrose 4-phosphate + D-Xylulose 5-phosphate (R01067, EC 2.2.1.1). Catalysed by transketolase: tktB.
9) D-Fructose 6-phosphate <=> alpha-D-Glucose 6-phosphate. alpha-D-Glucose 6-phosphate <=> D-Fructose 6-phosphate (R13199, EC 5.3.1.9). Catalysed by glucose-6-phosphate isomerase: pgi (EC599_3891).
10) alpha-D-Glucose 6-phosphate <=> beta-D-Glucose 6-phosphate (R02739, EC 5.3.1.9). Catalysed by glucose-6-phosphate isomerase: pgi.

## Reductive pentose phosphate cycle (Calvin cycle) (module M00165, partly present)
1) CO2 + D-Ribulose 1,5-bisphosphate <=> 3-Phospho-D-glycerate. Reaction R00024. No gene is listed for this step.
2) 3-Phospho-D-glycerate <=> 3-Phospho-D-glyceroyl phosphate. ATP + 3-Phospho-D-glycerate <=> ADP + 3-Phospho-D-glyceroyl phosphate (R01512, EC 2.7.2.3). Catalysed by phosphoglycerate kinase: pgk (EC599_7221).
3) 3-Phospho-D-glyceroyl phosphate <=> D-Glyceraldehyde 3-phosphate. D-Glyceraldehyde 3-phosphate + Orthophosphate + NAD+ <=> 3-Phospho-D-glyceroyl phosphate + NADH + H+ (R01061, EC 1.2.1.12). Catalysed by glyceraldehyde 3-phosphate dehydrogenase (phosphorylating): gapA (EC599_5261).
4) D-Glyceraldehyde 3-phosphate <=> Glycerone phosphate (R01015, EC 5.3.1.1). Catalysed by triosephosphate isomerase (TIM): tpiS (EC599_3361).
5) D-Glyceraldehyde 3-phosphate + Glycerone phosphate <=> D-Fructose 1,6-bisphosphate. D-Fructose 1,6-bisphosphate <=> Glycerone phosphate + D-Glyceraldehyde 3-phosphate (R01068, EC 4.1.2.13). Catalysed by fructose-bisphosphate aldolase, class I: dhnA (EC599_2171).
6) D-Fructose 1,6-bisphosphate <=> D-Fructose 6-phosphate. Reaction R00762. No gene is listed for this step.
7) D-Fructose 6-phosphate + D-Glyceraldehyde 3-phosphate <=> D-Erythrose 4-phosphate + D-Xylulose 5-phosphate. Reaction R01067 (tktB), as in step 8 of module M00004.
8) D-Erythrose 4-phosphate + Glycerone phosphate <=> Sedoheptulose 1,7-bisphosphate. Sedoheptulose 1,7-bisphosphate <=> Glycerone phosphate + D-Erythrose 4-phosphate (R01829, EC 4.1.2.13). Catalysed by fructose-bisphosphate aldolase, class I: dhnA.
9) From the product of step 7: D-Erythrose 4-phosphate + D-Fructose 6-phosphate <=> Sedoheptulose 7-phosphate + D-Glyceraldehyde 3-phosphate. Reaction R08575 (tal), as in step 7 of module M00004.
10) From the product of step 8: Sedoheptulose 1,7-bisphosphate <=> Sedoheptulose 7-phosphate. Reaction R01845. No gene is listed for this step.
11) Sedoheptulose 7-phosphate + D-Glyceraldehyde 3-phosphate <=> D-Ribose 5-phosphate + D-Xylulose 5-phosphate. Reaction R01641 (tktB), as in step 6 of module M00004.
12) D-Ribose 5-phosphate <=> D-Ribulose 5-phosphate. Reaction R01056 (rpiA), as in step 5 of module M00004.
13) From the product of step 11: D-Xylulose 5-phosphate <=> D-Ribulose 5-phosphate. Reaction R01529 (araD), as in step 4 of module M00004.
14) D-Ribulose 5-phosphate <=> D-Ribulose 1,5-bisphosphate. Reaction R01523. No gene is listed for this step.

## Further reactions
- Acetyl-CoA <=> Malonyl-CoA. ATP + Acetyl-CoA + HCO3- <=> ADP + Orthophosphate + Malonyl-CoA (R00742, EC 6.4.1.2). Catalysed by acetyl-CoA carboxylase, biotin carboxylase subunit: accC (EC599_1271); acetyl-CoA carboxylase carboxyl transferase subunit alpha: accA (EC599_2711); acetyl-CoA carboxylase carboxyl transferase subunit beta: accD (EC599_2991); acetyl-CoA carboxylase biotin carboxyl carrier protein: accB (EC599_1261).
- Fumarate <=> (S)-Malate. (S)-Malate <=> Fumarate + H2O (R01082, EC 4.2.1.2). Catalysed by fumarate hydratase, class II: fumC (EC599_9001).
- Oxaloacetate <=> (S)-Malate. (S)-Malate + NAD+ <=> Oxaloacetate + NADH + H+ (R00342, EC 1.1.1.37). Catalysed by malate dehydrogenase: mdhC (EC599_3871).
- Succinate <=> Succinyl-CoA. ATP + Succinate + CoA <=> ADP + Orthophosphate + Succinyl-CoA (R00405, EC 6.2.1.5). Catalysed by succinyl-CoA synthetase alpha subunit: sucD (EC599_8661); succinyl-CoA synthetase beta subunit: sucC (EC599_8651).
- Glycine <=> L-Serine. 5,10-Methylenetetrahydrofolate + Glycine + H2O <=> Tetrahydrofolate + L-Serine (R00945, EC 2.1.2.1). Catalysed by glycine hydroxymethyltransferase: glyA (EC599_4461).
- 2-Phospho-D-glycerate <=> Phosphoenolpyruvate. 2-Phospho-D-glycerate <=> Phosphoenolpyruvate + H2O (R00658, EC 4.2.1.11). Catalysed by enolase 1/2/3: eno (EC599_6081).
- 10-Formyltetrahydrofolate <=> 5,10-Methenyltetrahydrofolate. 5,10-Methenyltetrahydrofolate + H2O <=> 10-Formyltetrahydrofolate + H+ (R01655, EC 3.5.4.9). Catalysed by methylenetetrahydrofolate dehydrogenase (NADP+) / methenyltetrahydrofolate cyclohydrolase: folD (EC599_0811).
- 5,10-Methenyltetrahydrofolate <=> 5,10-Methylenetetrahydrofolate. 5,10-Methylenetetrahydrofolate + NADP+ <=> 5,10-Methenyltetrahydrofolate + NADPH (R01220, EC 1.5.1.5). Catalysed by methylenetetrahydrofolate dehydrogenase (NADP+) / methenyltetrahydrofolate cyclohydrolase: folD.
- (2R)-3-Sulfolactate <=> 3-Sulfopyruvate. (2R)-3-Sulfolactate + NAD+ <=> 3-Sulfopyruvate + NADH + H+ (R07136, EC 1.1.1.37). Catalysed by malate dehydrogenase: mdhC.
- L-Aspartate <=> 4-Phospho-L-aspartate. ATP + L-Aspartate <=> ADP + 4-Phospho-L-aspartate (R00480, EC 2.7.2.4). Catalysed by aspartate kinase: lysC (EC599_3731).
- 4-Phospho-L-aspartate <=> L-Aspartate 4-semialdehyde. L-Aspartate 4-semialdehyde + Orthophosphate + NADP+ <=> 4-Phospho-L-aspartate + NADPH + H+ (R02291, EC 1.2.1.11). Catalysed by aspartate-semialdehyde dehydrogenase: asd (EC599_3741).
- D-Fructose 6-phosphate <=> D-Fructose 1,6-bisphosphate. ATP + D-Fructose 6-phosphate <=> ADP + D-Fructose 1,6-bisphosphate (R00756, EC 2.7.1.11). Catalysed by 6-phosphofructokinase 1: pfkA (EC599_2071).
- Sulfite <=> Hydrogen sulfide. Hydrogen sulfide + 3 NADP+ + 3 H2O <=> Sulfite + 3 NADPH + 3 H+ (R00858, EC 1.8.1.2). Catalysed by sulfite reductase (NADPH) flavoprotein alpha-component: EC599_4491.
- Pyruvate <=> Phosphoenolpyruvate. ATP + Pyruvate <=> ADP + Phosphoenolpyruvate (R00200, EC 2.7.1.40). Catalysed by pyruvate kinase: pykF (EC599_3411).
- Pyruvate <=> Acetyl-CoA. Pyruvate + CoA + NAD+ <=> Acetyl-CoA + CO2 + NADH + H+ (R00209, EC 1.2.1.104). Catalysed by pyruvate dehydrogenase E1 component subunit alpha: pdhA (EC599_2501); pyruvate dehydrogenase E1 component subunit beta: pdhB (EC599_2511); dihydrolipoyl dehydrogenase: lpdA (EC599_5781); pyruvate dehydrogenase E2 component (dihydrolipoyllysine-residue acetyltransferase): pdhC (EC599_2521).
- Oxaloacetate <=> Phosphoenolpyruvate. GTP + Oxaloacetate <=> GDP + Phosphoenolpyruvate + CO2 (R00431, EC 4.1.1.32). Catalysed by phosphoenolpyruvate carboxykinase (GTP): pckA (EC599_7401).
- Oxaloacetate <=> Phosphoenolpyruvate. ITP + Oxaloacetate <=> IDP + Phosphoenolpyruvate + CO2 (R00726, EC 4.1.1.32). Catalysed by phosphoenolpyruvate carboxykinase (GTP): pckA.
- 2-Oxoglutarate <=> Succinyl-CoA. 2-Oxoglutarate + CoA + NAD+ <=> Succinyl-CoA + CO2 + NADH + H+ (R08549, EC 1.2.1.105). Catalysed by 2-oxoglutarate dehydrogenase E1 component: sucA (EC599_0561); dihydrolipoyl dehydrogenase: lpdA; 2-oxoglutarate dehydrogenase E2 component (dihydrolipoamide succinyltransferase): sucB (EC599_0571), sucB_1 (EC599_4121).
- L-Glutamate <=> L-Glutamyl-tRNA(Glu). tRNA(Glu) + L-Glutamate + ATP <=> L-Glutamyl-tRNA(Glu) + Diphosphate + AMP (R05578, EC 6.1.1.17). Catalysed by glutamyl-tRNA synthetase: gltX (EC599_4601).
- L-Glutamyl-tRNA(Glu) <=> (S)-4-Amino-5-oxopentanoate. L-Glutamyl-tRNA(Glu) + NADPH + H+ <=> (S)-4-Amino-5-oxopentanoate + tRNA(Glu) + NADP+ (R04109, EC 1.2.1.70). Catalysed by glutamyl-tRNA reductase: hemA (EC599_6871).
- (S)-4-Amino-5-oxopentanoate <=> 5-Aminolevulinate. 5-Aminolevulinate <=> (S)-4-Amino-5-oxopentanoate (R02272, EC 5.4.3.8). Catalysed by glutamate-1-semialdehyde 2,1-aminomutase: hemL (EC599_2121).
- 5-Aminolevulinate <=> Porphobilinogen. 2 5-Aminolevulinate <=> Porphobilinogen + 2 H2O (R00036, EC 4.2.1.24). Catalysed by porphobilinogen synthase: hemB (EC599_6561).
- Porphobilinogen <=> Hydroxymethylbilane. 4 Porphobilinogen + H2O <=> Hydroxymethylbilane + 4 Ammonia (R00084, EC 2.5.1.61). Catalysed by hydroxymethylbilane synthase: hemC (EC599_3051).
- Hydroxymethylbilane <=> Uroporphyrinogen III. Hydroxymethylbilane <=> Uroporphyrinogen III + H2O (R03165, EC 4.2.1.75). Catalysed by uroporphyrinogen-III synthase: EC599_4471.
- D-Fructose 6-phosphate <=> D-Fructose 1,6-bisphosphate. Diphosphate + D-Fructose 6-phosphate <=> Orthophosphate + D-Fructose 1,6-bisphosphate (R00764, EC 2.7.1.90). Catalysed by diphosphate-dependent phosphofructokinase: pfkA_2 (EC599_2091).
- L-Serine <=> 5,10-Methylenetetrahydromethanopterin. L-Serine + 5,6,7,8-Tetrahydromethanopterin <=> 5,10-Methylenetetrahydromethanopterin + Glycine + H2O (R09099, EC 2.1.2.1). Catalysed by glycine hydroxymethyltransferase: glyA.
- 2-Phospho-D-glycerate <=> 3-Phospho-D-glycerate (R01518, EC 5.4.2.11). Catalysed by 2,3-bisphosphoglycerate-dependent phosphoglycerate mutase: pgmA (EC599_7521).
- alpha-D-Glucose 6-phosphate <=> beta-D-Fructose 6-phosphate (R02740, EC 5.3.1.9). Catalysed by glucose-6-phosphate isomerase: pgi.
- 4-Hydroxybenzoate <=> Phenol. 4-Hydroxybenzoate <=> Phenol + CO2 (R01238, EC 4.1.1.61). Catalysed by flavin prenyltransferase: EC599_2221; 4-hydroxybenzoate decarboxylase subunit C: EC599_0881.
- L-Aspartate 4-semialdehyde <=> (2S,4S)-4-Hydroxy-2,3,4,5-tetrahydrodipicolinate. L-Aspartate 4-semialdehyde + Pyruvate <=> (2S,4S)-4-Hydroxy-2,3,4,5-tetrahydrodipicolinate + H2O (R10147, EC 4.3.3.7). Catalysed by 4-hydroxy-tetrahydrodipicolinate synthase: dapA (EC599_3721).
- 3'-Phosphoadenylyl sulfate <=> Adenylyl sulfate. 3'-Phosphoadenylyl sulfate + H2O <=> Adenylyl sulfate + Orthophosphate (R00508, EC 3.1.3.7). Catalysed by 3'(2'), 5'-bisphosphate nucleotidase: cysQ (EC599_8141).
- D-Fructose 1-phosphate <=> Glycerone phosphate. D-Fructose 1-phosphate <=> Glycerone phosphate + D-Glyceraldehyde (R02568, EC 4.1.2.13). Catalysed by fructose-bisphosphate aldolase, class I: dhnA.
- LL-2,6-Diaminoheptanedioate <=> meso-2,6-Diaminoheptanedioate (R02735, EC 5.1.1.7). Catalysed by diaminopimelate epimerase: dapF (EC599_4441).
- 2,3,4,5-Tetrahydrodipicolinate <=> (2S,4S)-4-Hydroxy-2,3,4,5-tetrahydrodipicolinate. 2,3,4,5-Tetrahydrodipicolinate + NAD+ + H2O <=> (2S,4S)-4-Hydroxy-2,3,4,5-tetrahydrodipicolinate + NADH + H+ (R04198, EC 1.17.1.8). Catalysed by 4-hydroxy-tetrahydrodipicolinate reductase: dapB (EC599_3751).
- 2,3,4,5-Tetrahydrodipicolinate <=> (2S,4S)-4-Hydroxy-2,3,4,5-tetrahydrodipicolinate. 2,3,4,5-Tetrahydrodipicolinate + NADP+ + H2O <=> (2S,4S)-4-Hydroxy-2,3,4,5-tetrahydrodipicolinate + NADPH + H+ (R04199, EC 1.17.1.8). Catalysed by 4-hydroxy-tetrahydrodipicolinate reductase: dapB.

## Modules complete in this genome
- Pentose phosphate pathway (Pentose phosphate cycle) (M00004)
- Pentose phosphate pathway, oxidative phase, glucose-6P => ribulose-5P (M00006)
- Pentose phosphate pathway, non-oxidative phase, fructose-6P => ribose-5P (M00007)
